Metabolic pathways - Empidonax traillii (willow flycatcher) (part 11 of 12)
KEGG pathway etl01100
Organism: Empidonax traillii (willow flycatcher) (Eukaryotes > Animals > Birds > Passeriformes)
The steps and any description are KEGG's general ones. This genome's genes are matched to them by orthology.

[Further reactions]
  D-Glucosamine <=> D-Glucosamine 6-phosphate. ATP + D-Glucosamine <=> ADP + D-Glucosamine 6-phosphate (R01961, EC 2.7.1.1). Catalysed by hexokinase: HK3, 114066290, 114066291, 114071203, 114072590.
  Imidazole-4-acetaldehyde <=> Imidazole-4-acetate. Imidazole-4-acetaldehyde + NAD+ + H2O <=> Imidazole-4-acetate + NADH + H+ (R04065, EC 1.2.1.3). Catalysed by aldehyde dehydrogenase (NAD+): ALDH2, 114070510; aldehyde dehydrogenase family 9 member A1: ALDH9A1; aldehyde dehydrogenase family 7 member A1: ALDH7A1.
  Histamine <=> N-Methylhistamine. S-Adenosyl-L-methionine + Histamine <=> S-Adenosyl-L-homocysteine + N-Methylhistamine (R02155, EC 2.1.1.8). Catalysed by histamine N-methyltransferase: 114057695.
  N-Methylhistamine <=> Methylimidazole acetaldehyde. N-Methylhistamine + H2O + Oxygen <=> Methylimidazole acetaldehyde + Ammonia + Hydrogen peroxide (R04674, EC 1.4.3.4). Catalysed by monoamine oxidase: 114056825, 114056886.
  Methylimidazole acetaldehyde <=> Methylimidazoleacetic acid. Methylimidazole acetaldehyde + NAD+ + H2O <=> Methylimidazoleacetic acid + NADH + H+ (R04996, EC 1.2.1.5). Catalysed by aldehyde dehydrogenase (NAD(P)+): 114067945, 114067950.
  5alpha-Pregnane-3,20-dione <=> Progesterone. 5alpha-Pregnane-3,20-dione + NADP+ <=> Progesterone + NADPH + H+ (R02208, EC 1.3.1.22). Catalysed by 3-oxo-5-alpha-steroid 4-dehydrogenase 1: SRD5A1; 3-oxo-5-alpha-steroid 4-dehydrogenase 2: SRD5A2; 3-oxo-5-alpha-steroid 4-dehydrogenase 3 / polyprenol reductase: SRD5A3.
  Prostaglandin H2 <=> Prostaglandin G2. Prostaglandin H2 + Acceptor + H2O <=> Prostaglandin G2 + Reduced acceptor (R00073, EC 1.14.99.1). Catalysed by prostaglandin-endoperoxide synthase 1: PTGS1 (114058501); prostaglandin-endoperoxide synthase 2: PTGS2 (114066906).
  Prostaglandin G2 <=> Arachidonate. Arachidonate + 2 Oxygen <=> Prostaglandin G2 (R01590, EC 1.14.99.1). Catalysed by prostaglandin-endoperoxide synthase 1: PTGS1; prostaglandin-endoperoxide synthase 2: PTGS2.
  Arachidonate <=> Phosphatidylcholine. Phosphatidylcholine + H2O <=> 1-Acyl-sn-glycero-3-phosphocholine + Arachidonate (R01317, EC 3.1.1.4). Catalysed by secretory phospholipase A2: PLA2G10, PLA2G1B, PROCA1, PLA2G3, PLA2G12B, PLA2G12A, 114068816, 114068817, 114068818; phospholipase B1, membrane-associated: PLB1; cytosolic phospholipase A2: 114056465, 114056470, 114056487; calcium-independent phospholipase A2: PLA2G6.
  12(S)-HPETE <=> Hepoxilin A3 (R07039, EC 5.4.4.7). Catalysed by hydroperoxy icosatetraenoate dehydratase/isomerase: 114071482.
  12(S)-HPETE <=> Hepoxilin B3 (R07040, EC 5.4.4.7). Catalysed by hydroperoxy icosatetraenoate dehydratase/isomerase: 114071482.
  Arachidonate <=> 14,15-EET. Arachidonate + Oxygen + NADPH + H+ <=> 14,15-EET + NADP+ + H2O (R07048, EC 1.14.14.1). Catalysed by cytochrome P450 family 2 subfamily C: 114065370; cytochrome P450 family 2 subfamily J: 114069063.
  Arachidonate <=> 11,12-EET. Arachidonate + Oxygen + NADPH + H+ <=> 11,12-EET + NADP+ + H2O (R07050, EC 1.14.14.1). Catalysed by cytochrome P450 family 2 subfamily C: 114065370; cytochrome P450 family 2 subfamily J: 114069063.
  Arachidonate <=> 8,9-EET. Arachidonate + Oxygen + NADPH + H+ <=> 8,9-EET + NADP+ + H2O (R07051, EC 1.14.14.1). Catalysed by cytochrome P450 family 2 subfamily C: 114065370; cytochrome P450 family 2 subfamily J: 114069063.
  Arachidonate <=> 5,6-EET. Arachidonate + Oxygen + NADPH + H+ <=> 5,6-EET + NADP+ + H2O (R07052, EC 1.14.14.1). Catalysed by cytochrome P450 family 2 subfamily C: 114065370; cytochrome P450 family 2 subfamily J: 114069063.
  Prostaglandin D2 <=> Prostaglandin H2. Prostaglandin H2 <=> Prostaglandin D2 (R02266, EC 5.3.99.2). Catalysed by prostaglandin-H2 D-isomerase: PTGDS (114064151); prostaglandin-H2 D-isomerase / glutathione transferase: HPGDS.
  Thromboxane A2 <=> Prostaglandin H2. Prostaglandin H2 <=> Thromboxane A2 (R02268, EC 5.3.99.5). Catalysed by thromboxane-A synthase: TBXAS1 (114056159).
  Nicotinamide-beta-riboside <=> Nicotinamide. Nicotinamide-beta-riboside + Orthophosphate <=> Nicotinamide + alpha-D-Ribose 1-phosphate (R02294, EC 2.4.2.1). Catalysed by purine-nucleoside phosphorylase: PNP.
  Nicotinamide-beta-riboside <=> Nicotinamide D-ribonucleotide. Nicotinamide D-ribonucleotide + H2O <=> Nicotinamide-beta-riboside + Orthophosphate (R02323, EC 3.1.3.5). Catalysed by 5'-nucleotidase: 114059854, NT5C, NT5M, 114066055, NT5C2, NT5C1A, 114070271; 5'-nucleotidase: NT5E.
  Nicotinamide D-ribonucleotide <=> NAD+. NAD+ + H2O <=> AMP + Nicotinamide D-ribonucleotide (R00103, EC 3.6.1.22, 3.6.1.9). Catalysed by ectonucleotide pyrophosphatase/phosphodiesterase family member 1/3: ENPP1, 114070221; NAD+ diphosphatase: NUDT12, NUDT13.
  Nicotinamide D-ribonucleotide <=> NAD+. ATP + Nicotinamide D-ribonucleotide <=> Diphosphate + NAD+ (R00137, EC 2.7.7.1, 2.7.7.18). Catalysed by nicotinamide mononucleotide adenylyltransferase: NMNAT1, NMNAT3, NMNAT2.
  Nicotinamide D-ribonucleotide <=> Nicotinamide. Nicotinamide D-ribonucleotide + Diphosphate <=> Nicotinamide + 5-Phospho-alpha-D-ribose 1-diphosphate (R01271, EC 2.4.2.12). Catalysed by nicotinamide phosphoribosyltransferase: NAMPT (114060531).
  Nicotinamide-beta-riboside <=> Nicotinamide D-ribonucleotide. ATP + Nicotinamide-beta-riboside <=> ADP + Nicotinamide D-ribonucleotide (R02324, EC 2.7.1.22). Catalysed by nicotinamide/nicotinate riboside kinase: NMRK1, 114059947, NMRK2.
  Bilirubin <=> Bilirubin beta-diglucuronide. 2 UDP-glucuronate + Bilirubin <=> 2 UDP + Bilirubin beta-diglucuronide (R02389, EC 2.4.1.17). Catalysed by glucuronosyltransferase: 114062180, 114070160, 114070162, 114070163, 114070164, 114070165, 114070169, 114070339, 114071180, 114071182, 114071183, 114071184, 114071185, 114071187, 114071188, 114071189.
  Bilirubin <=> Biliverdin. Bilirubin + NAD+ <=> Biliverdin + NADH + H+ (R02391, EC 1.3.1.24). Catalysed by biliverdin reductase: BLVRA (114066665).
  Bilirubin <=> Biliverdin. Bilirubin + NADP+ <=> Biliverdin + NADPH + H+ (R02393, EC 1.3.1.24). Catalysed by biliverdin reductase: BLVRA.
  Cysteamine <=> Hypotaurine. Cysteamine + Oxygen <=> Hypotaurine (R02467, EC 1.13.11.19). Catalysed by cysteamine dioxygenase: 114073543.
  Deoxycytidine <=> Deoxyuridine. Deoxycytidine + H2O <=> Deoxyuridine + Ammonia (R02485, EC 3.5.4.5). Catalysed by cytidine deaminase: CDA.
  Deoxyuridine <=> dUMP. ATP + Deoxyuridine <=> ADP + dUMP (R02099, EC 2.7.1.21). Catalysed by thymidine kinase: TK1, TK2.
  Deoxyuridine <=> dUMP. dUMP + H2O <=> Deoxyuridine + Orthophosphate (R02102, EC 3.1.3.5, 3.1.3.89). Catalysed by 5'-nucleotidase: 114059854, NT5C, NT5M, 114066055, NT5C2, NT5C1A, 114070271; 5'-deoxynucleotidase: HDDC2; 5'-nucleotidase: NT5E.
  Deoxyuridine <=> Uracil. Deoxyuridine + Orthophosphate <=> Uracil + 2-Deoxy-D-ribose 1-phosphate (R02484, EC 2.4.2.3, 2.4.2.4, 2.4.2.1). Catalysed by uridine phosphorylase: UPP1, UPP2; thymidine phosphorylase: 114072196, 114072878; purine-nucleoside phosphorylase: PNP.
  (R)-Lactaldehyde <=> Methylglyoxal. (R)-Lactaldehyde + NAD+ <=> Methylglyoxal + NADH + H+ (R02527, EC 1.1.1.79). Catalysed by glyoxylate/hydroxypyruvate reductase: GRHPR.
  (R)-S-Lactoylglutathione <=> Methylglyoxal. (R)-S-Lactoylglutathione <=> Glutathione + Methylglyoxal (R02530, EC 4.4.1.5). Catalysed by lactoylglutathione lyase: GLO1 (114064749).
  Prostaglandin F2alpha <=> Prostaglandin E2. Prostaglandin F2alpha + NADP+ <=> Prostaglandin E2 + NADPH + H+ (R02581, EC 1.1.1.184, 1.1.1.189). Catalysed by carbonyl reductase 1: 114070969, 114071875.
  Prostaglandin E2 <=> Prostaglandin H2. Prostaglandin H2 <=> Prostaglandin E2 (R02265, EC 5.3.99.3). Catalysed by microsomal prostaglandin-E synthase 2: PTGES2 (114054536); microsomal prostaglandin-E synthase 1: PTGES (114054509); cytosolic prostaglandin-E synthase: PTGES3 (114071121).
  N-Trimethyl-2-aminoethylphosphonate <=> CMP-N-trimethyl-2-aminoethylphosphonate. CTP + N-Trimethyl-2-aminoethylphosphonate <=> Diphosphate + CMP-N-trimethyl-2-aminoethylphosphonate (R02590, EC 2.7.7.15). Catalysed by choline-phosphate cytidylyltransferase: PCYT1A, PCYT1B.
  CMP-N-trimethyl-2-aminoethylphosphonate <=> Diacylglyceryl-N-trimethyl-2-aminoethylphosphonate. CMP-N-trimethyl-2-aminoethylphosphonate + 1,2-Diacyl-sn-glycerol <=> CMP + Diacylglyceryl-N-trimethyl-2-aminoethylphosphonate (R04922, EC 2.7.8.2). Catalysed by diacylglycerol cholinephosphotransferase: CHPT1; choline/ethanolamine phosphotransferase: 114071758.
  beta-D-Fructose 2,6-bisphosphate <=> beta-D-Fructose 6-phosphate. beta-D-Fructose 2,6-bisphosphate + H2O <=> beta-D-Fructose 6-phosphate + Orthophosphate (R02731, EC 3.1.3.46). Catalysed by 6-phosphofructo-2-kinase / fructose-2,6-biphosphatase 3: PFKFB3 (114067846); fructose-2,6-bisphosphatase: TIGAR (114067088).
  beta-D-Fructose 6-phosphate <=> alpha-D-Glucose 6-phosphate. alpha-D-Glucose 6-phosphate <=> beta-D-Fructose 6-phosphate (R02740, EC 5.3.1.9). Catalysed by glucose-6-phosphate isomerase: GPI.
  2-Deoxy-D-ribose 1-phosphate <=> 2-Deoxy-D-ribose 5-phosphate (R02749, EC 5.4.2.7). Catalysed by phosphoglucomutase / phosphopentomutase: PGM2.
  2-Deoxy-D-ribose 5-phosphate <=> D-Glyceraldehyde 3-phosphate. 2-Deoxy-D-ribose 5-phosphate <=> D-Glyceraldehyde 3-phosphate + Acetaldehyde (R01066, EC 4.1.2.4). Catalysed by deoxyribose-phosphate aldolase: DERA (114061017).
  2-Deoxy-D-ribose 5-phosphate <=> Deoxyribose. 2-Deoxy-D-ribose 5-phosphate + ADP <=> Deoxyribose + ATP (R02750, EC 2.7.1.15). Catalysed by ribokinase: RBKS.
  3-Oxoacyl-[acyl-carrier protein] <=> (3R)-3-Hydroxyacyl-[acyl-carrier protein]. (3R)-3-Hydroxyacyl-[acyl-carrier protein] + NADP+ <=> 3-Oxoacyl-[acyl-carrier protein] + NADPH + H+ (R02767, EC 1.1.1.-). Catalysed by carbonyl reductase 4 / 3-oxoacyl-[acyl-carrier protein] reductase beta subunit: CBR4.
  (3R)-3-Hydroxyacyl-[acyl-carrier protein] <=> trans-2,3-Dehydroacyl-[acyl-carrier protein]. (3R)-3-Hydroxyacyl-[acyl-carrier protein] <=> trans-2,3-Dehydroacyl-[acyl-carrier protein] + H2O (R10208, EC 4.2.1.-). Catalysed by 3-hydroxyacyl-thioester dehydratase, animal type: HTD2.
  P1,P4-Bis(5'-xanthosyl) tetraphosphate <=> XTP. P1,P4-Bis(5'-xanthosyl) tetraphosphate + H2O <=> XTP + Xanthosine 5'-phosphate (R02805, EC 3.6.1.17). Catalysed by bis(5'-nucleosidyl)-tetraphosphatase: NUDT2.
  XTP <=> Xanthosine 5'-phosphate. XTP + H2O <=> Xanthosine 5'-phosphate + Diphosphate (R02720, EC 3.6.1.66). Catalysed by XTP/dITP diphosphohydrolase: ITPA.
  21-Deoxycortisol <=> Cortisol. 21-Deoxycortisol + [Reduced NADPH---hemoprotein reductase] + Oxygen <=> Cortisol + [Oxidized NADPH---hemoprotein reductase] + H2O (R02838, EC 1.14.14.16). Catalysed by steroid 21-monooxygenase: 114070275.
  5-Hydroxyindoleacetaldehyde <=> Serotonin. Serotonin + H2O + Oxygen <=> 5-Hydroxyindoleacetaldehyde + Ammonia + Hydrogen peroxide (R02908, EC 1.4.3.4). Catalysed by monoamine oxidase: 114056825, 114056886.
  Pantetheine <=> Pantothenate. Pantetheine + H2O <=> Pantothenate + Cysteamine (R02973, EC 3.5.1.92). Catalysed by pantetheine hydrolase: 114064430.
  Leukotriene B4 <=> Leukotriene A4. Leukotriene A4 + H2O <=> Leukotriene B4 (R03057, EC 3.3.2.6). Catalysed by leukotriene-A4 hydrolase: LTA4H (114059233).
  Leukotriene A4 <=> 5(S)-HPETE. 5(S)-HPETE <=> Leukotriene A4 + H2O (R03058, EC 1.13.11.34). Catalysed by arachidonate 5-lipoxygenase: ALOX5 (114054707).
  5(S)-HPETE <=> Arachidonate. Arachidonate + Oxygen <=> 5(S)-HPETE (R01595, EC 1.13.11.34). Catalysed by arachidonate 5-lipoxygenase: ALOX5.
  5(S)-HPETE <=> 5(S)-HETE. 2 Glutathione + 5(S)-HPETE <=> Glutathione disulfide + 5(S)-HETE + H2O (R07034, EC 1.11.1.12). Catalysed by phospholipid-hydroperoxide glutathione peroxidase: GPX4.
  Leukotriene C4 <=> Leukotriene A4. Leukotriene A4 + Glutathione <=> Leukotriene C4 (R03059, EC 4.4.1.20). Catalysed by leukotriene-C4 synthase: LTC4S (114065215), 114071247.
  3-Mercaptolactate <=> Mercaptopyruvate. 3-Mercaptolactate + NAD+ <=> Mercaptopyruvate + NADH + H+ (R03104, EC 1.1.1.27). Catalysed by L-lactate dehydrogenase: 114059450, LDHB.
  N-Formyl-L-aspartate <=> L-Aspartate. N-Formyl-L-aspartate + H2O <=> Formate + L-Aspartate (R00526, EC 3.5.1.15). Catalysed by aspartoacylase: ASPA.
  4-Trimethylammoniobutanal <=> 4-Trimethylammoniobutanoate. 4-Trimethylammoniobutanal + NAD+ + H2O <=> 4-Trimethylammoniobutanoate + NADH + H+ (R03283, EC 1.2.1.3, 1.2.1.47). Catalysed by aldehyde dehydrogenase (NAD+): ALDH2, 114070510; aldehyde dehydrogenase family 9 member A1: ALDH9A1; aldehyde dehydrogenase family 7 member A1: ALDH7A1.
  4-Trimethylammoniobutanoate <=> Carnitine. 4-Trimethylammoniobutanoate + 2-Oxoglutarate + Oxygen <=> Carnitine + Succinate + CO2 (R02397, EC 1.14.11.1). Catalysed by gamma-butyrobetaine dioxygenase: BBOX1 (114066781).
  Pseudouridine <=> Pseudouridine 5'-phosphate. ATP + Pseudouridine <=> ADP + Pseudouridine 5'-phosphate (R03315, EC 2.7.1.83). Catalysed by pseudouridylate synthase / pseudouridine kinase: 114056180.
  D-myo-Inositol 1,3-bisphosphate <=> Inositol 1-phosphate. D-myo-Inositol 1,3-bisphosphate + H2O <=> Inositol 1-phosphate + Orthophosphate (R03330, EC 3.1.3.64). Catalysed by myotubularin: MTM1.
  Protein lysine <=> Procollagen 5-hydroxy-L-lysine. Protein lysine + 2-Oxoglutarate + Oxygen <=> Procollagen 5-hydroxy-L-lysine + Succinate + CO2 (R03376, EC 1.14.11.4). Catalysed by procollagen-lysine,2-oxoglutarate 5-dioxygenase 1: PLOD1 (114056910); procollagen-lysine,2-oxoglutarate 5-dioxygenase 2: PLOD2 (114057382).
  Procollagen 5-hydroxy-L-lysine <=> 5-(D-Galactosyloxy)-L-lysine-procollagen. UDP-alpha-D-galactose + Procollagen 5-hydroxy-L-lysine <=> UDP + 5-(D-Galactosyloxy)-L-lysine-procollagen (R03380, EC 2.4.1.50). Catalysed by collagen beta-1,O-galactosyltransferase: COLGALT2 (114066095).
  L-Hydroxylysine <=> 5-Phosphooxy-L-lysine. GTP + L-Hydroxylysine <=> GDP + 5-Phosphooxy-L-lysine (R03378, EC 2.7.1.81). Catalysed by hydroxylysine kinase: HYKK (114066699).
  5-Phosphooxy-L-lysine <=> L-2-Aminoadipate 6-semialdehyde. 5-Phosphooxy-L-lysine + H2O <=> L-2-Aminoadipate 6-semialdehyde + Ammonia + Orthophosphate (R10270, EC 4.2.3.134). Catalysed by 5-phosphonooxy-L-lysine phospho-lyase: PHYKPL (114065203).
  1-(1-Alkenyl)-sn-glycero-3-phosphoethanolamine <=> sn-Glycero-3-phosphoethanolamine. 1-(1-Alkenyl)-sn-glycero-3-phosphoethanolamine + H2O <=> Aldehyde + sn-Glycero-3-phosphoethanolamine (R03415, EC 3.3.2.2). Catalysed by alkenylglycerophosphocholine hydrolase: TMEM86A (114059453).
  N6,N6,N6-Trimethyl-L-lysine <=> (3S)-3-Hydroxy-N6,N6,N6-trimethyl-L-lysine. N6,N6,N6-Trimethyl-L-lysine + 2-Oxoglutarate + Oxygen <=> (3S)-3-Hydroxy-N6,N6,N6-trimethyl-L-lysine + Succinate + CO2 (R03451, EC 1.14.11.8). Catalysed by trimethyllysine dioxygenase: TMLHE (114062097).
  1D-myo-Inositol 3,4,5,6-tetrakisphosphate <=> 1D-myo-Inositol 1,3,4,5,6-pentakisphosphate. ATP + 1D-myo-Inositol 3,4,5,6-tetrakisphosphate <=> ADP + 1D-myo-Inositol 1,3,4,5,6-pentakisphosphate (R03479, EC 2.7.1.134). Catalysed by inositol-1,3,4-trisphosphate 5/6-kinase / inositol-tetrakisphosphate 1-kinase: ITPK1.
  Phylloquinone <=> Vitamin K1 epoxide. Phylloquinone + Oxidized dithiothreitol + H2O <=> Vitamin K1 epoxide + Dithiothreitol (R03511, EC 1.17.4.4). Catalysed by vitamin-K-epoxide reductase (warfarin-sensitive): VKORC1L1 (114060508).
  2-Hydroxyglutarate <=> 2-Oxoglutarate. 2-Hydroxyglutarate + FAD <=> 2-Oxoglutarate + FADH2 (R03534, EC 1.1.99.2). Catalysed by 2-hydroxyglutarate dehydrogenase: L2HGDH (114070306).
  Carbamate <=> Carbamoyl phosphate. ATP + Carbamate <=> ADP + Carbamoyl phosphate (R01395, EC 6.3.5.5). Catalysed by carbamoyl-phosphate synthase / aspartate carbamoyltransferase / dihydroorotase: CAD.
  L-Selenocysteine <=> L-Alanine + Hydrogen selenide. L-Selenocysteine + Reduced acceptor <=> Hydrogen selenide + L-Alanine + Acceptor (R03599, EC 4.4.1.16). Catalysed by selenocysteine lyase: SCLY (114054825).
  Hydrogen selenide <=> Selenophosphoric acid. ATP + Hydrogen selenide + H2O <=> AMP + Selenophosphoric acid + Orthophosphate (R03595, EC 2.7.9.3). Catalysed by selenide, water dikinase: SEPHS1 (114066629).
  Selenophosphoric acid <=> L-Selenocysteinyl-tRNA(Sec). O-Phosphoseryl-tRNA(Sec) + Selenophosphoric acid + H2O <=> L-Selenocysteinyl-tRNA(Sec) + 2 Orthophosphate (R08224, EC 2.9.1.2). Catalysed by O-phospho-L-seryl-tRNASec:L-selenocysteinyl-tRNA synthase: SEPSECS (114057292).
  Linoleate <=> Phosphatidylcholine. Phosphatidylcholine + H2O <=> 1-Acyl-sn-glycero-3-phosphocholine + Linoleate (R07064, EC 3.1.1.4). Catalysed by secretory phospholipase A2: PLA2G10, PLA2G1B, PROCA1, PLA2G3, PLA2G12B, PLA2G12A, 114068816, 114068817, 114068818; phospholipase B1, membrane-associated: PLB1; cytosolic phospholipase A2: 114056465, 114056470, 114056487; calcium-independent phospholipase A2: PLA2G6.
  Glutaminyl-tRNA <=> L-Glutamine. ATP + L-Glutamine + tRNA(Gln) <=> AMP + Diphosphate + Glutaminyl-tRNA (R03652, EC 6.1.1.18). Catalysed by glutaminyl-tRNA synthetase: QARS1 (114056819).
  L-Dopachrome <=> 5,6-Dihydroxyindole-2-carboxylate (R03673, EC 5.3.3.12). Catalysed by dopachrome tautomerase: DCT (114057672).
  5,6-Dihydroxyindole-2-carboxylate <=> 5,6-Indolequinone-2-carboxylic acid. 2 5,6-Dihydroxyindole-2-carboxylate + Oxygen <=> 2 5,6-Indolequinone-2-carboxylic acid + 2 H2O (R08965, EC 1.14.18.-). Catalysed by tyrosinase-related protein 1: TYRP1 (114057440).
  5,6-Dihydroxyindole <=> Indole-5,6-quinone. 2 5,6-Dihydroxyindole + Oxygen <=> 2 Indole-5,6-quinone + 2 H2O (R04884, EC 1.14.18.1). Catalysed by tyrosinase: TYR.
  Aminoacetone <=> Methylglyoxal. Aminoacetone + H2O + Oxygen <=> Methylglyoxal + Ammonia + Hydrogen peroxide (R02529, EC 1.4.3.21, 1.4.3.4). Catalysed by monoamine oxidase: 114056825, 114056886; primary-amine oxidase: 114073140, 114073141.
  Linoleoyl-CoA <=> gamma-Linolenoyl-CoA. Linoleoyl-CoA + 2 Ferrocytochrome b5 + Oxygen + 2 H+ <=> gamma-Linolenoyl-CoA + 2 Ferricytochrome b5 + 2 H2O (R03814, EC 1.14.19.3). Catalysed by acyl-CoA 6-desaturase (Delta-6 desaturase): 114067866.
  Tryparedoxin <=> Tryparedoxin disulfide. 2'-Deoxyribonucleoside diphosphate + Tryparedoxin disulfide + H2O <=> Ribonucleoside diphosphate + Tryparedoxin (R08363, EC 1.17.4.1). Catalysed by ribonucleoside-diphosphate reductase subunit M1: RRM1; ribonucleoside-diphosphate reductase subunit M2: RRM2B, RRM2.
  Protein lysine <=> Protein N6-methyl-L-lysine. Protein lysine + S-Adenosyl-L-methionine <=> Protein N6-methyl-L-lysine + S-Adenosyl-L-homocysteine (R03875, EC 2.1.1.354, 2.1.1.355, 2.1.1.356, 2.1.1.357, 2.1.1.359, 2.1.1.360, 2.1.1.361, 2.1.1.364, 2.1.1.367, 2.1.1.370, 2.1.1.371, 2.1.1.60). Catalysed by [histone H3]-lysine4 N-trimethyltransferase ASH1L: ASH1L (114069574); [histone H3]-lysine4 N-trimethyltransferase MLL1: KMT2A (114056306); [histone H3]-lysine4 N-trimethyltransferase MLL3: KMT2C (114062389); [histone H3]-lysine4 N-trimethyltransferase MLL5: KMT2E (114060528); [histone H3]-lysine9 N-trimethyltransferase SUV39H: SUV39H2 (114067551); [histone H3]-lysine9 N-trimethyltransferase EHMT: EHMT1 (114067139); [histone H3]-lysine4 N-trimethyltransferase SETD1: SETD1B (114055005); [histone H3]-lysine36 N-trimethyltransferase: SETD2 (114070402); [histone H3]-lysine36 N-dimethyltransferase NSD2: 114070725; [histone H3]-lysine4 N-dimethyltransferase / [histone H3]-lysine27 N-dimethyltransferase: NSD3 (114066496); [histone H3]-lysine4/36 N-trimethyltransferase SMYD: SMYD2 (114060897), 114066019, SMYD1 (114067206); [histone H3]-lysine79 N-trimethyltransferase: DOT1L (114071249), 114071752; [histone H4]-lysine20 N-methyltransferase SETD8: KMT5A (114054956); [histone H3]-lysine27 N-trimethyltransferase EZH2: EZH2 (114063865); [histone H3]-lysine4 N-methyltransferase: SETD7 (114058383); [histone H3]-lysine9 N-trimethyltransferase PRDM2: PRDM2 (114065121); [histone H3]-lysine36 N-dimethyltransferase SETMAR: 114070940; [histone H3]-lysine36 N-dimethyltransferase NSD1: NSD1 (114063848); [histone H3]-lysine27 N-trimethyltransferase EZH1: EZH1 (114063607); calmodulin-lysine N-methyltransferase: 114058901; [histone H4]-lysine20 N-methyltransferase PRDM6: PRDM6 (114055348); [histone H3]-lysine9 N-methyltransferase: PRDM16 (114068695).
  Protein N6-methyl-L-lysine <=> Protein N6,N6-dimethyl-L-lysine. S-Adenosyl-L-methionine + Protein N6-methyl-L-lysine <=> S-Adenosyl-L-homocysteine + Protein N6,N6-dimethyl-L-lysine (R04866, EC 2.1.1.354, 2.1.1.355, 2.1.1.356, 2.1.1.357, 2.1.1.359, 2.1.1.360, 2.1.1.362, 2.1.1.370, 2.1.1.371, 2.1.1.60). Catalysed by [histone H3]-lysine4 N-trimethyltransferase ASH1L: ASH1L; [histone H3]-lysine4 N-trimethyltransferase MLL1: KMT2A; [histone H3]-lysine4 N-trimethyltransferase MLL3: KMT2C; [histone H3]-lysine4 N-trimethyltransferase MLL5: KMT2E; [histone H3]-lysine9 N-trimethyltransferase SUV39H: SUV39H2; [histone H3]-lysine9 N-trimethyltransferase EHMT: EHMT1; [histone H3]-lysine4 N-trimethyltransferase SETD1: SETD1B; [histone H3]-lysine36 N-trimethyltransferase: SETD2; [histone H3]-lysine36 N-dimethyltransferase NSD2: 114070725; [histone H3]-lysine4 N-dimethyltransferase / [histone H3]-lysine27 N-dimethyltransferase: NSD3; [histone H3]-lysine4/36 N-trimethyltransferase SMYD: SMYD2, 114066019, SMYD1; [histone H3]-lysine79 N-trimethyltransferase: DOT1L, 114071752; [histone H4]-N-methyl-L-lysine20 N-methyltransferase: KMT5B (114064814); [histone H3]-lysine27 N-trimethyltransferase EZH2: EZH2; [histone H3]-lysine9 N-trimethyltransferase PRDM2: PRDM2; [histone H3]-lysine36 N-dimethyltransferase SETMAR: 114070940; [histone H3]-lysine36 N-dimethyltransferase NSD1: NSD1; [histone H3]-lysine27 N-trimethyltransferase EZH1: EZH1; calmodulin-lysine N-methyltransferase: 114058901.
  Protein N6,N6-dimethyl-L-lysine <=> Protein N6,N6,N6-trimethyl-L-lysine. S-Adenosyl-L-methionine + Protein N6,N6-dimethyl-L-lysine <=> S-Adenosyl-L-homocysteine + Protein N6,N6,N6-trimethyl-L-lysine (R04867, EC 2.1.1.354, 2.1.1.355, 2.1.1.356, 2.1.1.359, 2.1.1.360, 2.1.1.366, 2.1.1.60). Catalysed by [histone H3]-lysine4 N-trimethyltransferase ASH1L: ASH1L; [histone H3]-lysine4 N-trimethyltransferase MLL1: KMT2A; [histone H3]-lysine4 N-trimethyltransferase MLL3: KMT2C; [histone H3]-lysine4 N-trimethyltransferase MLL5: KMT2E; [histone H3]-lysine9 N-trimethyltransferase SUV39H: SUV39H2; [histone H3]-lysine9 N-trimethyltransferase EHMT: EHMT1; [histone H3]-N6,N6-dimethyl-lysine9 N-methyltransferase: SETDB1 (114071955); [histone H3]-lysine4 N-trimethyltransferase SETD1: SETD1B; [histone H3]-lysine36 N-trimethyltransferase: SETD2; [histone H3]-lysine36 N-dimethyltransferase NSD2: 114070725; [histone H3]-lysine4 N-dimethyltransferase / [histone H3]-lysine27 N-dimethyltransferase: NSD3; [histone H3]-lysine4/36 N-trimethyltransferase SMYD: SMYD2, 114066019, SMYD1; [histone H3]-lysine79 N-trimethyltransferase: DOT1L, 114071752; [histone H3]-lysine27 N-trimethyltransferase EZH2: EZH2; [histone H3]-lysine9 N-trimethyltransferase PRDM2: PRDM2; [histone H3]-lysine36 N-dimethyltransferase NSD1: NSD1; [histone H3]-lysine27 N-trimethyltransferase EZH1: EZH1; calmodulin-lysine N-methyltransferase: 114058901.
  Glutaminyl-tRNA <=> L-Glutamyl-tRNA(Gln). Glutaminyl-tRNA + L-Glutamate + Orthophosphate + ADP <=> L-Glutamyl-tRNA(Gln) + L-Glutamine + ATP + H2O (R03905, EC 6.3.5.7). Catalysed by aspartyl-tRNA(Asn)/glutamyl-tRNA(Gln) amidotransferase subunit A: QRSL1 (114063160); aspartyl-tRNA(Asn)/glutamyl-tRNA(Gln) amidotransferase subunit B: GATB (114061370); aspartyl-tRNA(Asn)/glutamyl-tRNA(Gln) amidotransferase subunit C: GATC (114056658).
  Chondroitin <=> Dermatan (R04104, EC 5.1.3.19). Catalysed by chondroitin-glucuronate 5-epimerase: DSEL (114057069), DSE (114065057).
  3-Hydroxyisovaleryl-CoA <=> 3-Methylcrotonyl-CoA. 3-Hydroxyisovaleryl-CoA <=> 3-Methylcrotonyl-CoA + H2O (R04137, EC 4.2.1.17). Catalysed by enoyl-CoA hydratase: ECHS1; enoyl-CoA hydratase / 3-hydroxyacyl-CoA dehydrogenase / 3,2-trans-enoyl-CoA isomerase: EHHADH; enoyl-CoA hydratase / long-chain 3-hydroxyacyl-CoA dehydrogenase: HADHA.
  2-Acyl-1-alkyl-sn-glycero-3-phosphate <=> 1-Alkyl-2-acylglycerol. 2-Acyl-1-alkyl-sn-glycero-3-phosphate + H2O <=> 1-Alkyl-2-acylglycerol + Orthophosphate (R04162, EC 3.1.3.4). Catalysed by phospholipid phosphatase: PLPP3, PLPP1, PLPP2.
  Globoside <=> alpha-D-Galactosyl-(1->4)-beta-D-galactosyl-(1->4)-beta-D-glucosyl-(1<->1)-ceramide. alpha-D-Galactosyl-(1->4)-beta-D-galactosyl-(1->4)-beta-D-glucosyl-(1<->1)-ceramide + N-Acetyl-D-galactosamine <=> Globoside + H2O (R04184, EC 3.2.1.52). Catalysed by hexosaminidase: HEXB, HEXA.
  alpha-D-Galactosyl-(1->4)-beta-D-galactosyl-(1->4)-beta-D-glucosyl-(1<->1)-ceramide <=> Lactosylceramide. alpha-D-Galactosyl-(1->4)-beta-D-galactosyl-(1->4)-beta-D-glucosyl-(1<->1)-ceramide + H2O <=> D-Galactose + Lactosylceramide (R03618, EC 3.2.1.22). Catalysed by alpha-galactosidase: GLA.
  (2S,3S)-3-Hydroxy-2-methylbutanoyl-CoA <=> 2-Methylacetoacetyl-CoA. (2S,3S)-3-Hydroxy-2-methylbutanoyl-CoA + NAD+ <=> 2-Methylacetoacetyl-CoA + NADH + H+ (R04203, EC 1.1.1.35). Catalysed by 3-hydroxyacyl-CoA dehydrogenase: HADH; enoyl-CoA hydratase / 3-hydroxyacyl-CoA dehydrogenase / 3,2-trans-enoyl-CoA isomerase: EHHADH.
  (2S,3S)-3-Hydroxy-2-methylbutanoyl-CoA <=> 2-Methylbut-2-enoyl-CoA. (2S,3S)-3-Hydroxy-2-methylbutanoyl-CoA <=> 2-Methylbut-2-enoyl-CoA + H2O (R04204, EC 4.2.1.17). Catalysed by enoyl-CoA hydratase: ECHS1; enoyl-CoA hydratase / 3-hydroxyacyl-CoA dehydrogenase / 3,2-trans-enoyl-CoA isomerase: EHHADH; enoyl-CoA hydratase / long-chain 3-hydroxyacyl-CoA dehydrogenase: HADHA.
  2-Methylbut-2-enoyl-CoA <=> (S)-2-Methylbutanoyl-CoA. (S)-2-Methylbutanoyl-CoA + Acceptor <=> 2-Methylbut-2-enoyl-CoA + Reduced acceptor (R03172, EC 1.3.8.1, 1.3.8.5, 1.3.8.7). Catalysed by butyryl-CoA dehydrogenase: ACADS; acyl-CoA dehydrogenase: ACADM; short-chain 2-methylacyl-CoA dehydrogenase: ACADSB.
  2-Aminoethylphosphonate <=> CMP-2-aminoethylphosphonate. CTP + 2-Aminoethylphosphonate <=> Diphosphate + CMP-2-aminoethylphosphonate (R04247, EC 2.7.7.14). Catalysed by ethanolamine-phosphate cytidylyltransferase: PCYT2.
  CMP-2-aminoethylphosphonate <=> Diacylglyceryl-2-aminoethylphosphonate. CMP-2-aminoethylphosphonate + 1,2-Diacyl-sn-glycerol <=> CMP + Diacylglyceryl-2-aminoethylphosphonate (R04920, EC 2.7.8.1). Catalysed by ethanolaminephosphotransferase: 114060604, SELENOI; choline/ethanolamine phosphotransferase: 114071758.
  trans-3-Hydroxy-L-proline <=> 1-Pyrroline-2-carboxylate. trans-3-Hydroxy-L-proline <=> 1-Pyrroline-2-carboxylate + H2O (R04374, EC 4.2.1.77). Catalysed by trans-L-3-hydroxyproline dehydratase: L3HYPDH (114069015).
  O-1-Alk-1-enyl-2-acyl-sn-glycero-3-phosphoethanolamine <=> 1-Alkyl-2-acylglycerophosphoethanolamine. 1-Alkyl-2-acylglycerophosphoethanolamine + 2 Ferrocytochrome b5 + Oxygen + 2 H+ <=> O-1-Alk-1-enyl-2-acyl-sn-glycero-3-phosphoethanolamine + 2 Ferricytochrome b5 + 2 H2O (R04571, EC 1.14.19.77). Catalysed by plasmanylethanolamine desaturase: 114067287.
  O-1-Alk-1-enyl-2-acyl-sn-glycero-3-phosphoethanolamine <=> 1-Alkenyl-2-acylglycerol. O-1-Alk-1-enyl-2-acyl-sn-glycero-3-phosphoethanolamine + CMP <=> 1-Alkenyl-2-acylglycerol + CDP-ethanolamine (R07384, EC 2.7.8.1). Catalysed by ethanolaminephosphotransferase: 114060604, SELENOI; choline/ethanolamine phosphotransferase: 114071758.
  O-1-Alk-1-enyl-2-acyl-sn-glycero-3-phosphoethanolamine <=> 2-Acyl-1-(1-alkenyl)-sn-glycero-3-phosphate. O-1-Alk-1-enyl-2-acyl-sn-glycero-3-phosphoethanolamine + H2O <=> 2-Acyl-1-(1-alkenyl)-sn-glycero-3-phosphate + Ethanolamine (R07385, EC 3.1.4.4). Catalysed by phospholipase D1/2: PLD1; phospholipase D3/4: PLD4.
  Phosphatidylinositol-3,4,5-trisphosphate <=> 1-Phosphatidyl-D-myo-inositol 4,5-bisphosphate. Phosphatidylinositol-3,4,5-trisphosphate + H2O <=> 1-Phosphatidyl-D-myo-inositol 4,5-bisphosphate + Orthophosphate (R04513, EC 3.1.3.67). Catalysed by phosphatidylinositol-3,4,5-trisphosphate 3-phosphatase and dual-specificity protein phosphatase PTEN: PTEN.
  Phosphatidylinositol-3,4,5-trisphosphate <=> 1-Phosphatidyl-D-myo-inositol 4,5-bisphosphate. ATP + 1-Phosphatidyl-D-myo-inositol 4,5-bisphosphate <=> ADP + Phosphatidylinositol-3,4,5-trisphosphate (R04545, EC 2.7.1.153). Catalysed by phosphatidylinositol-4,5-bisphosphate 3-kinase catalytic subunit alpha/beta/delta: PIK3CD (114056876), PIK3CB (114057709), PIK3CA (114062399); phosphatidylinositol-4,5-bisphosphate 3-kinase catalytic subunit gamma: PIK3CG (114060540).
  D-Galactosyl-N-acetyl-D-galactosaminyl-(N-acetylneuraminyl)-D-galactosyl-D-glucosylceramide <=> N-Acetyl-D-galactosaminyl-(N-acetylneuraminyl)-D-galactosyl-D-glucosylceramide. D-Galactosyl-N-acetyl-D-galactosaminyl-(N-acetylneuraminyl)-D-galactosyl-D-glucosylceramide + H2O <=> N-Acetyl-D-galactosaminyl-(N-acetylneuraminyl)-D-galactosyl-D-glucosylceramide + D-Galactose (R04633, EC 3.2.1.23). Catalysed by beta-galactosidase: GLB1.
  N-Acetyl-D-galactosaminyl-(N-acetylneuraminyl)-D-galactosyl-D-glucosylceramide <=> GM3. N-Acetyl-D-galactosaminyl-(N-acetylneuraminyl)-D-galactosyl-D-glucosylceramide + H2O <=> GM3 + N-Acetyl-D-galactosamine (R04586, EC 3.2.1.52). Catalysed by hexosaminidase: HEXB, HEXA.
  GM3 <=> Lactosylceramide. Lactosylceramide + N-Acetylneuraminate <=> GM3 + H2O (R03491, EC 3.2.1.18). Catalysed by sialidase-2/3/4: NEU2, 114067498, NEU4, NEU3.
  17alpha,21-Dihydroxy-5beta-pregnane-3,11,20-trione <=> Cortisone. 17alpha,21-Dihydroxy-5beta-pregnane-3,11,20-trione + NADP+ <=> Cortisone + NADPH + H+ (R02893, EC 1.3.1.3). Catalysed by 3-oxo-5-beta-steroid 4-dehydrogenase: AKR1D1.
  Dihydrocortisol <=> Cortisol. Dihydrocortisol + NADP+ <=> Cortisol + NADPH + H+ (R02841, EC 1.3.1.3). Catalysed by 3-oxo-5-beta-steroid 4-dehydrogenase: AKR1D1.
  21-Deoxycortisol <=> 11beta-Hydroxyprogesterone. 21-Deoxycortisol + [Oxidized NADPH---hemoprotein reductase] + H2O <=> 11beta-Hydroxyprogesterone + [Reduced NADPH---hemoprotein reductase] + Oxygen (R04852, EC 1.14.14.19). Catalysed by steroid 17alpha-monooxygenase / 17alpha-hydroxyprogesterone deacetylase: 114071768.
  5-Hydroxyindoleacetaldehyde <=> 5-Hydroxyindoleacetate. 5-Hydroxyindoleacetaldehyde + NAD+ + H2O <=> 5-Hydroxyindoleacetate + H+ + NADH (R04903, EC 1.2.1.3). Catalysed by aldehyde dehydrogenase (NAD+): ALDH2, 114070510; aldehyde dehydrogenase family 9 member A1: ALDH9A1; aldehyde dehydrogenase family 7 member A1: ALDH7A1.
  5-Hydroxyindoleacetaldehyde <=> 5-Hydroxyindoleacetate. 5-Hydroxyindoleacetaldehyde + Oxygen + H2O <=> 5-Hydroxyindoleacetate + Hydrogen peroxide (R04904, EC 1.2.3.1). Catalysed by aldehyde oxidase: 114055687, AOX1.
  5-Hydroxykynurenamine <=> 4,6-Dihydroxyquinoline. 5-Hydroxykynurenamine + H2O + Oxygen <=> 4,6-Dihydroxyquinoline + Ammonia + Hydrogen peroxide + H2O (R04908, EC 1.4.3.4). Catalysed by monoamine oxidase: 114056825, 114056886.
  5-Hydroxykynurenamine <=> 5-Hydroxykynurenine. 5-Hydroxykynurenamine + CO2 <=> 5-Hydroxykynurenine (R04909, EC 4.1.1.28). Catalysed by aromatic-L-amino-acid/L-tryptophan decarboxylase: DDC.
